One subsystem of Lactobacillus aviarius strain UMNLAv3 (Tjmoutinho/Lactobacillus), a genome-scale metabolic model of Ligilactobacillus aviarius: 3 reactions and 4 genes.
The model file names no subsystems; reactions are grouped by the subsystem or pathway that their identifiers have in BiGG, VMH, KEGG or MetaCyc, so a group may be only a fragment of its pathway.

1. 1D-myo-Inositol 3-phosphate phosphohydrolase, EC 3.1.3.25
   H2O + Inositol 3-phosphate → Phosphate + L-Inositol  (cytosol)
   Genes: 1606__SBML_DOT6SBML_DOT__peg_._1355

2. ATP:streptomycin 6-phosphotransferase, EC 2.7.1.72
   ATP + Streptomycin ⇌ ADP + Streptomycin 6-phosphate  (cytosol)
   Genes: 1606__SBML_DOT6SBML_DOT__peg_._543 or 1606__SBML_DOT6SBML_DOT__peg_._832

3. ATP:D-glucose 6-phosphotransferase, EC 2.7.1.1, 2.7.1.2
   ATP + D-Glucose ⇌ ADP + H+ + D-glucose-6-phosphate  (cytosol)
   Genes: 1606__SBML_DOT6SBML_DOT__peg_._605

Subsystem: Streptomycin biosynthesis